Serratia_liquefaciens_S45_bc45__testmultiplegenomes_RAST_fbamodel_SEED_model (TheMEMOLab/SalmonMicrobialGenomeAtlas_SMGA): Arginine and proline metabolism
Organism: Serratia liquefaciens
37 reactions and 58 genes.
The model file names no subsystems; reactions are grouped by the subsystem or pathway that their identifiers have in BiGG, VMH, KEGG or MetaCyc, so a group may be only a fragment of its pathway.

- trans-4-Hydroxy-L-proline <-> cis-4-Hydroxy-D-proline in the cytosol_0. trans-4-Hydroxy-L-proline 2-epimerase (EC 5.1.1.8), encoded by Serratia_liquefaciens_S45_bc45__testmultiplegenomes.RAST.CDS.5347.
- O2 + cis-4-Hydroxy-D-proline -> H2O2 + H+ + 1-Pyrroline-4-hydroxy-2-carboxylate in the cytosol_0. cis-4-Hydroxy-D-proline:oxygen oxidoreductase (deaminating) (EC 1.4.3.3), encoded by Serratia_liquefaciens_S45_bc45__testmultiplegenomes.RAST.CDS.5346.
- H2O + H+ + Creatinine <-> NH3 + N-Methylhydantoin in the cytosol_0. Creatinine iminohydrolase (EC 3.5.4.1, 3.5.4.21), encoded by Serratia_liquefaciens_S45_bc45__testmultiplegenomes.RAST.CDS.2261 or Serratia_liquefaciens_S45_bc45__testmultiplegenomes.RAST.CDS.2262.
- NH3 + 2,5-Dioxopentanoate -> H2O + H+ + 1-Pyrroline-4-hydroxy-2-carboxylate in the cytosol_0. 1-Pyrroline-4-hydroxy-2-carboxylate aminohydrolase (decyclizing) (EC 3.5.4.22), encoded by Serratia_liquefaciens_S45_bc45__testmultiplegenomes.RAST.CDS.5349.
- H2O + NADP + gamma-glutamyl-gamma-butyraldehyde -> NADPH + 2 H+ + gamma-Glutamyl-GABA in the cytosol_0. gamma-glutamyl-gamma aminobutyric acid dehydrogenase (EC 1.2.1.-), encoded by Serratia_liquefaciens_S45_bc45__testmultiplegenomes.RAST.CDS.5057.
- O2 + D-Proline -> H2O2 + H+ + 1-Pyrroline-2-carboxylate in the cytosol_0. D-Proline:oxygen oxidoreductase (deaminating) (EC 1.4.3.3), encoded by Serratia_liquefaciens_S45_bc45__testmultiplegenomes.RAST.CDS.5346.
- 2-Oxoglutarate + N-Acetylornithine <-> L-Glutamate + 2-Acetamido-5-oxopentanoate in the cytosol_0. N2-Acetyl-L-ornithine:2-oxoglutarate aminotransferase (EC 2.6.1.11), encoded by Serratia_liquefaciens_S45_bc45__testmultiplegenomes.RAST.CDS.2275 or Serratia_liquefaciens_S45_bc45__testmultiplegenomes.RAST.CDS.2274.
- 2-Oxoglutarate + N2-Succinyl-L-ornithine <-> L-Glutamate + N-Succinyl-L-glutamate 5-semialdehyde in the cytosol_0. N2-succinyl-L-ornithine:2-oxoglutarate 5-aminotransferase (EC 2.6.1.13, 2.6.1.81), encoded by Serratia_liquefaciens_S45_bc45__testmultiplegenomes.RAST.CDS.4150.
- ATP + L-Glutamate -> ADP + L-Glutamyl 5-phosphate in the cytosol_0. ATP:L-glutamate 5-phosphotransferase (EC 2.7.2.11), encoded by Serratia_liquefaciens_S45_bc45__testmultiplegenomes.RAST.CDS.949.
- NADPH + H+ + L-Glutamyl 5-phosphate -> NADP + Phosphate + L-Glutamate5-semialdehyde in the cytosol_0. L glutamate 5 semialdehyde NADP plus 5 oxidoreductase phosphorylating (EC 1.2.1.41), encoded by Serratia_liquefaciens_S45_bc45__testmultiplegenomes.RAST.CDS.948.
- L-Glutamate5-semialdehyde -> H2O + H+ + 1-Pyrroline-5-carboxylate in the cytosol_0. L-glutamate 5-semialdehyde dehydratase (spontaneous), encoded by unknown gene.
- FAD + L-Proline <-> FADH2 + 1-Pyrroline-5-carboxylate in the cytosol_0. Proline dehydrogenase (EC 1.5.99.8), encoded by Serratia_liquefaciens_S45_bc45__testmultiplegenomes.RAST.CDS.4064.
- NADP + L-Proline <-> NADPH + 2 H+ + 1-Pyrroline-5-carboxylate in the cytosol_0. L-Proline:NADP+ 5-oxidoreductase (EC 1.5.1.2), encoded by Serratia_liquefaciens_S45_bc45__testmultiplegenomes.RAST.CDS.2757.
- NAD + L-Proline <-> NADH + 2 H+ + 1-Pyrroline-5-carboxylate in the cytosol_0. L-Proline:NAD+ 5-oxidoreductase (EC 1.5.1.2), encoded by Serratia_liquefaciens_S45_bc45__testmultiplegenomes.RAST.CDS.2757.
- H2O + NAD + L-Glutamate5-semialdehyde -> NADH + L-Glutamate + 2 H+ in the cytosol_0. L-Glutamate 5-semialdehyde:NAD+ oxidoreductase (EC 1.2.1.88, 1.5.1.12), encoded by Serratia_liquefaciens_S45_bc45__testmultiplegenomes.RAST.CDS.4064.
- Acetyl-CoA + L-Glutamate -> CoA + H+ + N-Acetyl-L-glutamate in the cytosol_0. Acetyl-CoA:L-glutamate N-acetyltransferase (EC 2.3.1.1), encoded by Serratia_liquefaciens_S45_bc45__testmultiplegenomes.RAST.CDS.2994 or (Serratia_liquefaciens_S45_bc45__testmultiplegenomes.RAST.CDS.3337 or Serratia_liquefaciens_S45_bc45__testmultiplegenomes.RAST.CDS.300 or Serratia_liquefaciens_S45_bc45__testmultiplegenomes.RAST.CDS.472 or Serratia_liquefaciens_S45_bc45__testmultiplegenomes.RAST.CDS.346 or Serratia_liquefaciens_S45_bc45__testmultiplegenomes.RAST.CDS.666 or Serratia_liquefaciens_S45_bc45__testmultiplegenomes.RAST.CDS.480 or Serratia_liquefaciens_S45_bc45__testmultiplegenomes.RAST.CDS.1627 or Serratia_liquefaciens_S45_bc45__testmultiplegenomes.RAST.CDS.2967 or Serratia_liquefaciens_S45_bc45__testmultiplegenomes.RAST.CDS.899 or Serratia_liquefaciens_S45_bc45__testmultiplegenomes.RAST.CDS.299 or Serratia_liquefaciens_S45_bc45__testmultiplegenomes.RAST.CDS.384 or Serratia_liquefaciens_S45_bc45__testmultiplegenomes.RAST.CDS.2214 or Serratia_liquefaciens_S45_bc45__testmultiplegenomes.RAST.CDS.908 or Serratia_liquefaciens_S45_bc45__testmultiplegenomes.RAST.CDS.3116).
- ATP + N-Acetyl-L-glutamate <-> ADP + n-acetylglutamyl-phosphate in the cytosol_0. ATP:N-acetyl-L-glutamate 5-phosphotransferase (EC 2.7.2.8), encoded by Serratia_liquefaciens_S45_bc45__testmultiplegenomes.RAST.CDS.2075.
- NADPH + H+ + n-acetylglutamyl-phosphate -> NADP + Phosphate + 2-Acetamido-5-oxopentanoate in the cytosol_0. N acetyl L glutamate 5 semialdehyde NADP plus 5 oxidoreductase phosphrylating (EC 1.2.1.38), encoded by Serratia_liquefaciens_S45_bc45__testmultiplegenomes.RAST.CDS.2074.
- ATP + L-Glutamate + Putrescine -> ADP + Phosphate + H+ + gamma-L-Glutamylputrescine in the cytosol_0. glutamate putrescine ligase (EC 6.3.1.11), encoded by Serratia_liquefaciens_S45_bc45__testmultiplegenomes.RAST.CDS.5054 or Serratia_liquefaciens_S45_bc45__testmultiplegenomes.RAST.CDS.3678.
- H2O + N-Succinyl-L-glutamate <-> L-Glutamate + Succinate in the cytosol_0. N-succinyl-L-glutamate amidohydrolase (EC 3.5.1.96), encoded by Serratia_liquefaciens_S45_bc45__testmultiplegenomes.RAST.CDS.4154.
- H2O + NAD + N-Succinyl-L-glutamate 5-semialdehyde -> NADH + 2 H+ + N-Succinyl-L-glutamate in the cytosol_0. N-succinyl-L-glutamate 5-semialdehyde:NAD+ oxidoreductase (EC 1.2.1.-, 1.2.1.71), encoded by Serratia_liquefaciens_S45_bc45__testmultiplegenomes.RAST.CDS.4152.
- H2O + 4-Guanidinobutanamide -> NH3 + 4-Guanidinobutanoate in the cytosol_0. 4-Guanidinobutanamide amidohydrolase (EC 3.5.1.4), encoded by Serratia_liquefaciens_S45_bc45__testmultiplegenomes.RAST.CDS.5141 or Serratia_liquefaciens_S45_bc45__testmultiplegenomes.RAST.CDS.975.
- H2O + 4-Guanidinobutanoate <-> Urea + GABA in the cytosol_0. 4-Guanidinobutanoate amidinohydrolase (EC 3.5.3.7), encoded by Serratia_liquefaciens_S45_bc45__testmultiplegenomes.RAST.CDS.159.
- L-Arginine + H+ -> CO2 + Agmatine in the cytosol_0. L arginine carboxy lyase agmatine forming (EC 4.1.1.19), encoded by Serratia_liquefaciens_S45_bc45__testmultiplegenomes.RAST.CDS.2814.
- H2O + Agmatine -> Urea + Putrescine in the cytosol_0. Agmatine amidinohydrolase (EC 3.5.3.11), encoded by Serratia_liquefaciens_S45_bc45__testmultiplegenomes.RAST.CDS.2815.
- L-Arginine + Succinyl-CoA -> CoA + H+ + N2-Succinyl-L-arginine in the cytosol_0. succinyl-CoA:L-arginine N2-succinyltransferase (EC 2.3.1.109), encoded by Serratia_liquefaciens_S45_bc45__testmultiplegenomes.RAST.CDS.4151.
- 2 H2O + 2 H+ + N2-Succinyl-L-arginine -> CO2 + 2 NH3 + N2-Succinyl-L-ornithine in the cytosol_0. N2-succinyl-L-arginine iminohydrolase (decarboxylating) (EC 2.6.1.69, 3.5.3.23), encoded by Serratia_liquefaciens_S45_bc45__testmultiplegenomes.RAST.CDS.4153.
- H2O + L-Arginine -> Ornithine + Urea in the cytosol_0. L-Arginine amidinohydrolase (EC 3.5.3.1), encoded by Serratia_liquefaciens_S45_bc45__testmultiplegenomes.RAST.CDS.2156.
- Ornithine + H+ -> CO2 + Putrescine in the cytosol_0. L ornithine carboxy lyase putrescine forming (EC 4.1.1.17), encoded by Serratia_liquefaciens_S45_bc45__testmultiplegenomes.RAST.CDS.2744 or Serratia_liquefaciens_S45_bc45__testmultiplegenomes.RAST.CDS.1469.
- Ornithine -> NH3 + L-Proline in the cytosol_0. L ornithine ammonia lyase cyclizing L proline forming (EC 4.3.1.12), encoded by Serratia_liquefaciens_S45_bc45__testmultiplegenomes.RAST.CDS.1874 or Serratia_liquefaciens_S45_bc45__testmultiplegenomes.RAST.CDS.3993.
- H2O + N-Acetylornithine <-> Acetate + Ornithine in the cytosol_0. N2-Acetyl-L-ornithine amidohydrolase (EC 3.5.1.14, 3.5.1.16), encoded by Serratia_liquefaciens_S45_bc45__testmultiplegenomes.RAST.CDS.2073.
- H2O + N-Acetyl-L-citrulline <-> Acetate + Citrulline in the cytosol_0. N-acetyl-L-citrulline amidohydrolase (EC 3.5.1.16), encoded by Serratia_liquefaciens_S45_bc45__testmultiplegenomes.RAST.CDS.2073.
- Ornithine + Carbamoylphosphate -> Phosphate + H+ + Citrulline in the cytosol_0. Carbamoyl-phosphate:L-ornithine carbamoyltransferase (EC 2.1.3.3), encoded by Serratia_liquefaciens_S45_bc45__testmultiplegenomes.RAST.CDS.1415.
- H2O + NADP + 4-Aminobutanal -> NADPH + 2 H+ + GABA in the cytosol_0. 4-Aminobutyraldehyde:NAD+ oxidoreductase (EC 1.2.1.3), encoded by Serratia_liquefaciens_S45_bc45__testmultiplegenomes.RAST.CDS.2833 or Serratia_liquefaciens_S45_bc45__testmultiplegenomes.RAST.CDS.4667 or Serratia_liquefaciens_S45_bc45__testmultiplegenomes.RAST.CDS.4549 or Serratia_liquefaciens_S45_bc45__testmultiplegenomes.RAST.CDS.4641 or Serratia_liquefaciens_S45_bc45__testmultiplegenomes.RAST.CDS.4631.
- H2O + NAD + 4-Aminobutanal -> NADH + 2 H+ + GABA in the cytosol_0. 4-aminobutanal:NAD+ 1-oxidoreductase (EC 1.2.1.-, 1.2.1.19, 1.2.1.3), encoded by (Serratia_liquefaciens_S45_bc45__testmultiplegenomes.RAST.CDS.4667 or Serratia_liquefaciens_S45_bc45__testmultiplegenomes.RAST.CDS.4549 or Serratia_liquefaciens_S45_bc45__testmultiplegenomes.RAST.CDS.4641 or Serratia_liquefaciens_S45_bc45__testmultiplegenomes.RAST.CDS.4631 or Serratia_liquefaciens_S45_bc45__testmultiplegenomes.RAST.CDS.2833) or (Serratia_liquefaciens_S45_bc45__testmultiplegenomes.RAST.CDS.3173 or Serratia_liquefaciens_S45_bc45__testmultiplegenomes.RAST.CDS.3168).
- H2O + NAD + gamma-glutamyl-gamma-butyraldehyde -> NADH + 2 H+ + gamma-Glutamyl-GABA in the cytosol_0. rxn05126 (EC 1.2.1.-), encoded by Serratia_liquefaciens_S45_bc45__testmultiplegenomes.RAST.CDS.5057.
- H2O + 3 H+ + Allophanate -> 2 CO2 + 2 NH3 in the cytosol_0. Urea-1-carboxylate amidohydrolase (EC 3.5.1.54), encoded by Serratia_liquefaciens_S45_bc45__testmultiplegenomes.RAST.CDS.396 or (Serratia_liquefaciens_S45_bc45__testmultiplegenomes.RAST.CDS.585 and Serratia_liquefaciens_S45_bc45__testmultiplegenomes.RAST.CDS.586).

Genes: Serratia_liquefaciens_S45_bc45__testmultiplegenomes.RAST.CDS.5347, Serratia_liquefaciens_S45_bc45__testmultiplegenomes.RAST.CDS.4150, Serratia_liquefaciens_S45_bc45__testmultiplegenomes.RAST.CDS.949, Serratia_liquefaciens_S45_bc45__testmultiplegenomes.RAST.CDS.2994, Serratia_liquefaciens_S45_bc45__testmultiplegenomes.RAST.CDS.3337, Serratia_liquefaciens_S45_bc45__testmultiplegenomes.RAST.CDS.300, Serratia_liquefaciens_S45_bc45__testmultiplegenomes.RAST.CDS.472, Serratia_liquefaciens_S45_bc45__testmultiplegenomes.RAST.CDS.346, Serratia_liquefaciens_S45_bc45__testmultiplegenomes.RAST.CDS.666, Serratia_liquefaciens_S45_bc45__testmultiplegenomes.RAST.CDS.480, Serratia_liquefaciens_S45_bc45__testmultiplegenomes.RAST.CDS.1627, Serratia_liquefaciens_S45_bc45__testmultiplegenomes.RAST.CDS.2967, Serratia_liquefaciens_S45_bc45__testmultiplegenomes.RAST.CDS.899, Serratia_liquefaciens_S45_bc45__testmultiplegenomes.RAST.CDS.299, Serratia_liquefaciens_S45_bc45__testmultiplegenomes.RAST.CDS.384, Serratia_liquefaciens_S45_bc45__testmultiplegenomes.RAST.CDS.2214, Serratia_liquefaciens_S45_bc45__testmultiplegenomes.RAST.CDS.908, Serratia_liquefaciens_S45_bc45__testmultiplegenomes.RAST.CDS.3116, Serratia_liquefaciens_S45_bc45__testmultiplegenomes.RAST.CDS.2261, Serratia_liquefaciens_S45_bc45__testmultiplegenomes.RAST.CDS.2262, Serratia_liquefaciens_S45_bc45__testmultiplegenomes.RAST.CDS.2744, Serratia_liquefaciens_S45_bc45__testmultiplegenomes.RAST.CDS.1469, Serratia_liquefaciens_S45_bc45__testmultiplegenomes.RAST.CDS.5349, Serratia_liquefaciens_S45_bc45__testmultiplegenomes.RAST.CDS.5057, Serratia_liquefaciens_S45_bc45__testmultiplegenomes.RAST.CDS.1874, Serratia_liquefaciens_S45_bc45__testmultiplegenomes.RAST.CDS.3993, Serratia_liquefaciens_S45_bc45__testmultiplegenomes.RAST.CDS.4064, Serratia_liquefaciens_S45_bc45__testmultiplegenomes.RAST.CDS.5346, Serratia_liquefaciens_S45_bc45__testmultiplegenomes.RAST.CDS.2275, Serratia_liquefaciens_S45_bc45__testmultiplegenomes.RAST.CDS.2274, Serratia_liquefaciens_S45_bc45__testmultiplegenomes.RAST.CDS.5141, Serratia_liquefaciens_S45_bc45__testmultiplegenomes.RAST.CDS.975, Serratia_liquefaciens_S45_bc45__testmultiplegenomes.RAST.CDS.2814, Serratia_liquefaciens_S45_bc45__testmultiplegenomes.RAST.CDS.159, Serratia_liquefaciens_S45_bc45__testmultiplegenomes.RAST.CDS.4151, Serratia_liquefaciens_S45_bc45__testmultiplegenomes.RAST.CDS.2075, Serratia_liquefaciens_S45_bc45__testmultiplegenomes.RAST.CDS.2156, Serratia_liquefaciens_S45_bc45__testmultiplegenomes.RAST.CDS.2757, Serratia_liquefaciens_S45_bc45__testmultiplegenomes.RAST.CDS.4152, Serratia_liquefaciens_S45_bc45__testmultiplegenomes.RAST.CDS.2073, Serratia_liquefaciens_S45_bc45__testmultiplegenomes.RAST.CDS.2815, Serratia_liquefaciens_S45_bc45__testmultiplegenomes.RAST.CDS.5054, Serratia_liquefaciens_S45_bc45__testmultiplegenomes.RAST.CDS.3678, Serratia_liquefaciens_S45_bc45__testmultiplegenomes.RAST.CDS.4154, Serratia_liquefaciens_S45_bc45__testmultiplegenomes.RAST.CDS.2833, Serratia_liquefaciens_S45_bc45__testmultiplegenomes.RAST.CDS.4667, Serratia_liquefaciens_S45_bc45__testmultiplegenomes.RAST.CDS.4549, Serratia_liquefaciens_S45_bc45__testmultiplegenomes.RAST.CDS.4641, Serratia_liquefaciens_S45_bc45__testmultiplegenomes.RAST.CDS.4631, Serratia_liquefaciens_S45_bc45__testmultiplegenomes.RAST.CDS.3173, Serratia_liquefaciens_S45_bc45__testmultiplegenomes.RAST.CDS.3168, Serratia_liquefaciens_S45_bc45__testmultiplegenomes.RAST.CDS.4153, Serratia_liquefaciens_S45_bc45__testmultiplegenomes.RAST.CDS.948, Serratia_liquefaciens_S45_bc45__testmultiplegenomes.RAST.CDS.2074, Serratia_liquefaciens_S45_bc45__testmultiplegenomes.RAST.CDS.396, Serratia_liquefaciens_S45_bc45__testmultiplegenomes.RAST.CDS.585, Serratia_liquefaciens_S45_bc45__testmultiplegenomes.RAST.CDS.586, Serratia_liquefaciens_S45_bc45__testmultiplegenomes.RAST.CDS.1415